Calvin-Benson cycle in an organism or community that the file does not name
Subsystem of Model Exported from COBRA Toolbox (emilpaulitz/PCM), a genome-scale metabolic model of an organism or community that the file does not name. It holds 18 reactions and 63 genes.

1. (S)-Malate:NADP+ oxidoreductase(oxaloacetate-decarboxylating) (R00216), EC 1.1.1.40
   NADP+ + Malate => NADPH + CO2, carbon dioxide + Pyruvate  (chloroplast)
   Genes: LOC120006815 or lcl_NC_052235.1_prot_XP_038699231.1_397 or lcl_NC_052235.1_prot_XP_038699232.1_398 or lcl_NC_052240.1_prot_XP_038711324.1_2205 or lcl_NC_052241.1_prot_XP_038712834.1_1046 or lcl_NC_052253.1_prot_XP_038694661.1_826

2. L-alanine:2-oxoglutarate aminotransferase (R00258), EC 2.6.1.2
   alpha-Ketoglutarate, 2-Oxoglutarate + L-Alanine <=> Pyruvate + Glutamate  (chloroplast)
   Genes: lcl_NC_052237.1_prot_XP_038703616.1_1180 or lcl_NC_052237.1_prot_XP_038703617.1_1181

3. L-Aspartate:2-oxoglutarate aminotransferase (R00355), EC 2.6.1.1
   alpha-Ketoglutarate, 2-Oxoglutarate + Aspartate <=> Glutamate + Oxaloacetate  (chloroplast)
   Genes: LOC119993178 or LOC119997355 or lcl_NC_052235.1_prot_XP_038700229.1_145 or lcl_NC_052254.1_prot_XP_038696101.1_1814 or lcl_NC_052254.1_prot_XP_038696102.1_1813 or lcl_NC_052254.1_prot_XP_038696103.1_1816 or lcl_NC_052254.1_prot_XP_038696104.1_1815 or lcl_NC_052254.1_prot_XP_038696105.1_1817

4. (S)-malate:NADP+ oxidoreductase (R00343), EC 1.1.1.82
   NADP+ + Malate <=> NADPH + Oxaloacetate + H+, proton  (chloroplast)
   Genes: LOC119988885 or lcl_NC_052252.1_prot_XP_038690046.1_2968

5. D-glyceraldehyde-3-phosphate:NAD+ oxidoreductase (phosphorylating) (R01061), EC 1.2.1.12, 1.2.1.59
   NAD+ + Orthophosphate + Glyceraldehyde 3-phosphate <=> NADH + H+, proton + 3-Phospho-D-glyceroyl phosphate  (chloroplast)
   Genes: LOC119989551 or LOC119989756 or lcl_NC_052252.1_prot_XP_038691083.1_419 or lcl_NC_052252.1_prot_XP_038691374.1_492

6. D-glyceraldehyde-3-phosphate:NADP+ oxidoreductase (phosphorylating) (R01063), EC 1.2.1.13, 1.2.1.59
   NADPH + H+, proton + 3-Phospho-D-glyceroyl phosphate => NADP+ + Orthophosphate + Glyceraldehyde 3-phosphate  (chloroplast)
   Genes: ((lcl_NC_052235.1_prot_XP_038700096.1_1002 or lcl_NC_052254.1_prot_XP_038696754.1_553) and (lcl_NC_052237.1_prot_XP_038702629.1_2380 or lcl_NC_052242.1_prot_XP_038715215.1_1778)) or ((lcl_NC_052237.1_prot_XP_038702629.1_2380 or lcl_NC_052242.1_prot_XP_038715215.1_1778) and (lcl_NC_052235.1_prot_XP_038700096.1_1002 or lcl_NC_052254.1_prot_XP_038696754.1_553))

7. D-glyceraldehyde-3-phosphate aldose-ketose-isomerase (R01015), EC 5.3.1.1
   Glyceraldehyde 3-phosphate <=> Dihydroxyacetone phosphate  (chloroplast)
   Genes: LOC119991716 or LOC120001285 or lcl_NC_052238.1_prot_XP_038705461.1_1567 or lcl_NC_052253.1_prot_XP_038694059.1_2538

8. D-fructose-1,6-bisphosphate D-glyceraldehyde-3-phosphate-lyase (glycerone-phosphate-forming) (R01068), EC 4.1.2.13
   Fructose 1,6-bisphosphate <=> 4 H+, proton + Dihydroxyacetone phosphate + Glyceraldehyde 3-phosphate  (chloroplast)
   Genes: LOC119982008 or LOC119991177 or LOC120002438 or LOC120002835 or LOC120013440 or lcl_NC_052233.1_prot_XP_038681087.1_1593 or lcl_NC_052233.1_prot_XP_038721176.1_129 or lcl_NC_052238.1_prot_XP_038707146.1_1658 or lcl_NC_052238.1_prot_XP_038707605.1_1319 or lcl_NC_052253.1_prot_XP_038693348.1_1399

9. D-Fructose 6-phosphate:D-glyceraldehyde-3-phosphate glycolaldehyde transferase (R01067), EC 2.2.1.1
   D-Fructose 6-phosphate + Glyceraldehyde 3-phosphate <=> 2 H+, proton + Xylulose 5-phosphate + Erythrose 4-phosphate  (chloroplast)
   Genes: LOC119982454 or LOC119984335 or lcl_NC_052248.1_prot_XP_038681762.1_840 or lcl_NC_052249.1_prot_XP_038684162.1_544

10. D-xylulose-5-phosphate:thiamin diphosphate glycolaldehydetransferase; (R06861), EC 2.2.1.1
   ThPP, Thiamine pyrophosphate + 2 H+, proton + Xylulose 5-phosphate <=> Glyceraldehyde 3-phosphate + alpha,beta-Dihydroxyethyl-TPP  (chloroplast)
   Genes: LOC119982454 or LOC119984335 or lcl_NC_052248.1_prot_XP_038681762.1_840 or lcl_NC_052249.1_prot_XP_038684162.1_544

11. D-sedoheptulose-7-phosphate:thiamin diphosphate glycolaldehydetransferase (R06863), EC 2.2.1.1
   ThPP, Thiamine pyrophosphate + 2 H+, proton + Sedoheptulose 7-phosphate <=> D-Ribose 5-phosphate + alpha,beta-Dihydroxyethyl-TPP  (chloroplast)
   Genes: LOC119982454 or LOC119984335 or lcl_NC_052248.1_prot_XP_038681762.1_840 or lcl_NC_052249.1_prot_XP_038684162.1_544

12. D-ribose-5-phosphate aldose-ketose-isomerase (R01056), EC 5.3.1.6
   D-Ribose 5-phosphate <=> Ribulose 5-phosphate  (chloroplast)
   Genes: LOC120010046 or LOC120010804

13. Ru5P kinase (Ru5PK_h), EC 2.7.1.19
   Adenosine 5-triphosphate + Ribulose 5-phosphate => Adenosine 5-diphosphate + H+, proton + Ribulose 1,5-bisphosphate  (chloroplast)
   Genes: LOC119987062 or LOC120017224 or lcl_NC_052246.1_prot_XP_038726312.1_803 or lcl_NC_052251.1_prot_XP_038687718.1_205

14. ATP:3-phospho-D-glycerate 1-phosphotransferase (R01512), EC 2.7.2.3
   Adenosine 5-triphosphate + 3-Phosphoglycerate <=> Adenosine 5-diphosphate + 3-Phospho-D-glyceroyl phosphate  (chloroplast)
   Genes: LOC119990241 or lcl_NC_052252.1_prot_XP_038689852.1_412 or lcl_NC_052252.1_prot_XP_038691017.1_498 or lcl_NC_052252.1_prot_XP_038692066.1_499

15. RuBisCO (RBC_h), EC 4.1.1.39
   H2O, water + CO2, carbon dioxide + Ribulose 1,5-bisphosphate => 2 H+, proton + 2 3-Phosphoglycerate + rubisco carboxylation/oxygenation constraint  (chloroplast)
   Genes: (rbcL_GeneID:71437919_ribulose and At1g67090) or (rbcL_GeneID:71437919_ribulose and At5g38410) or (rbcL_GeneID:71437919_ribulose and At5g38420) or (rbcL_GeneID:71437919_ribulose and At5g38430)

16. sedoheptulose 1,7-bisphosphate D-glyceraldehyde-3-phosphate-lyase (R01829), EC 4.1.2.13
   Sedoheptulose 1,7-bisphosphate <=> Dihydroxyacetone phosphate + Erythrose 4-phosphate  (chloroplast)
   Genes: LOC119982008 or LOC119991177 or LOC120002438 or LOC120002835 or LOC120013440 or lcl_NC_052233.1_prot_XP_038681087.1_1593 or lcl_NC_052233.1_prot_XP_038721176.1_129 or lcl_NC_052238.1_prot_XP_038707146.1_1658 or lcl_NC_052238.1_prot_XP_038707605.1_1319 or lcl_NC_052253.1_prot_XP_038693348.1_1399

17. D-Fructose-1,6-bisphosphate 1-phosphohydrolase (R00762), EC 3.1.3.11
   H2O, water + Fructose 1,6-bisphosphate => Orthophosphate + 2 H+, proton + D-Fructose 6-phosphate  (chloroplast)
   Genes: LOC119988575 or lcl_NC_052234.1_prot_XP_038689589.1_1999

18. Sedoheptulose 1,7-bisphosphate 1-phosphohydrolase (R01845), EC 3.1.3.11, 3.1.3.37
   H2O, water + Sedoheptulose 1,7-bisphosphate => Orthophosphate + Sedoheptulose 7-phosphate  (chloroplast)
   Genes: LOC119985445 or LOC119988575 or lcl_NC_052232.1_prot_XP_038685698.1_763